Pentose and glucuronate interconversions in Homo sapiens
Subsystem of blankName (saracardoso/Metabolic_Models), a genome-scale metabolic model of Homo sapiens. It holds 15 reactions and 13 genes.

1. MAR04592, EC 1.1.1.21
   D-xylose + H+ + NADPH ⇌ NADP+ + xylitol  (cytosol)
   Genes: AKR1B1 or AKR1B10

2. MAR04591, EC 1.1.1.15
   NAD+ + xylitol → H+ + L-xylulose + NADH  (cytosol)
   Genes: PECR or MECR
   Evidence: PMID 13373783 Closed in the default model.

3. MAR04590, EC 1.1.1.10
   H+ + L-xylulose + NADPH → NADP+ + xylitol  (cytosol)
   Genes: DCXR
   Evidence: PMID 28341, 4397414, 6821187

4. MAR04593, EC 1.1.1.9
   NAD+ + xylitol → D-xylulose + H+ + NADH  (cytosol)
   Genes: SORD Closed in the default model.

5. MAR04595, EC 2.7.1.17
   ADP + D-xylulose-5-phosphate + H+ ⇌ ATP + D-xylulose  (cytosol)
   Genes: XYLB

6. MAR08342
   H+ + L-xylulose + NADH ⇌ L-arabitol + NAD+  (cytosol)

7. MAR08341, EC 1.1.1.21, 1.1.1.2
   H+ + L-arabinose + NADPH → L-arabitol + NADP+  (cytosol)
   Genes: AKR7A2 or AKR1B1 or AKR1A1

8. MAR08344
   glucuronate + H+ + NADPH ⇌ L-gulonate + NADP+  (endoplasmic reticulum)
   Genes: AKR1A1

9. MAR08352
   3-dehydro-L-gulonate + H+ + NADH → L-gulonate + NAD+  (cytosol)
   Genes: CRYL1 Closed in the default model.

10. MAR06537, EC 1.1.1.2
   glucuronate + H+ + NADPH ⇌ L-gulonate + NADP+  (cytosol)
   Genes: AKR1A1
   Evidence: PMID 1748675

11. MAR08353
   3-dehydro-L-gulonate + H+ → CO2 + L-xylulose  (cytosol) Closed in the default model.

12. MAR08726
   ATP + D-ribulose → ADP + H+ + ribulose-5-phosphate  (cytosol)
   Genes: RBKS Closed in the default model.

13. MAR08727, EC 2.4.1.117
   H2O + UDP-glucuronate → D-glucuronate 1-phosphate + 2 H+ + UMP  (cytosol)
   Genes: ALG5 Closed in the default model.

14. MAR08728
   D-glucuronate 1-phosphate + H2O → glucuronate + Pi  (cytosol) Closed in the default model.

15. MAR08729, EC 4.1.1.35
   H2O + UDP-glucuronate → glucuronate + H+ + UDP  (cytosol)
   Genes: UXS1

Genes: DCXR, PECR, MECR, AKR1B1, AKR1B10, SORD, XYLB, AKR7A2, AKR1A1, CRYL1, RBKS, ALG5, UXS1